One subsystem of Gut microbiome atlas model msp_0367, a genome-scale metabolic model of Ruminococcus champanellensis (metagenomic species pangenome msp_0367): 11 reactions.
The model file names no subsystems; reactions are grouped by the subsystem or pathway that their identifiers have in BiGG, VMH, KEGG or MetaCyc, so a group may be only a fragment of its pathway.

- ATP + Toxopyrimidine -> ADP + 4-Amino-5-phosphomethyl-2-methylpyrimidine in the cytosol. ATP:4-amino-5-hydroxymethyl-2-methylpyrimidine 5-phosphotransferase (EC 2.7.1.49), no gene assigned.
- ATP + 4-Amino-5-phosphomethyl-2-methylpyrimidine <-> ADP + 4-Amino-2-methyl-5-diphosphomethylpyrimidine in the cytosol. ATP:4-amino-2-methyl-5-phosphomethylpyrimidine phosphotransferase (EC 2.7.4.7), no gene assigned.
- H+ + 4-Methyl-5--2-phosphoethyl-thiazole + 4-Amino-2-methyl-5-diphosphomethylpyrimidine <-> PPi + Thiamine phosphate in the cytosol. 2-Methyl-4-amino-5-hydroxymethylpyrimidine-diphosphate:4-methyl-5- (EC 2.5.1.3), no gene assigned.
- ATP + Thiamine phosphate <-> ADP + TPP in the cytosol. ATP:thiamin-phosphate phosphotransferase (EC 2.7.4.16), no gene assigned.
- H2O + TPP -> Phosphate + H+ + Thiamine phosphate in the cytosol. Thiamin diphosphate phosphohydrolase (EC 3.6.1.15), no gene assigned.
- H2O + Thiamine phosphate -> Phosphate + H+ + Thiamin in the cytosol. thiamin phosphatase, extracellular (EC 3.1.3.-, 3.1.3.2), no gene assigned.
- ATP + Thiamin -> AMP + TPP in the cytosol. ATP:thiamin pyrophosphotransferase (EC 2.7.6.2), no gene assigned.
- ATP + TPP <-> ADP + Thiamin triphosphate in the cytosol. ATP:thiamin pyrophosphotransferase (EC 2.7.4.15, 2.7.6.2), no gene assigned.
- ATP + 4-Methyl-5--2-hydroxyethyl-thiazole -> ADP + 4-Methyl-5--2-phosphoethyl-thiazole in the cytosol. ATP:4-methyl-5-(2-hydroxyethyl)-thiazole 2-phosphotransferase (EC 2.7.1.50), no gene assigned.
- Pyruvate + H+ + Glyceraldehyde3-phosphate -> CO2 + 1-deoxy-D-xylulose5-phosphate in the cytosol. 1-Deoxy-D-xylulose-5-phosphate pyruvate-lyase (carboxylating) (EC 2.2.1.7), no gene assigned.
- L-Cysteine + C15811 <-> L-Alanine + C15812 in the cytosol. L-cysteine:[ThiI] sulfurtransferase (EC 2.8.1.7), no gene assigned.

Subsystem: Thiamine metabolism